Cardiolipin Biosynthesis CL(16:0/16:1(9Z)/20:3(11Z,14Z,17Z)/22:5(4Z,7Z,10Z,13Z,16Z)) (SMP0223726)

Organism: Homo sapiens
Category: Metabolic

Description
Cardiolipin (CL) is an important component of the inner mitochondrial membrane where it constitutes about 20% of the total lipid composition. It is essential for the optimal function of numerous enzymes that are involved in mitochondrial energy metabolism (Wikipedia). Cardiolipin biosynthesis occurs mainly in the mitochondria, but there also exists an alternative synthesis route for CDP-diacylglycerol that takes place in the endoplasmic reticulum. This second route may supplement this pathway. All membrane-localized enzymes are coloured dark green in the image. First, dihydroxyacetone phosphate (or glycerone phosphate) from glycolysis is used by the cytosolic enzyme glycerol-3-phosphate dehydrogenase [NAD(+)] to synthesize sn-glycerol 3-phosphate. Second, the mitochondrial outer membrane enzyme glycerol-3-phosphate acyltransferase esterifies an acyl-group to the sn-1 position of sn-glycerol 3-phosphate to form 1-acyl-sn-glycerol 3-phosphate (lysophosphatidic acid or LPA). Third, the enzyme 1-acyl-sn-glycerol-3-phosphate acyltransferase converts LPA into phosphatidic acid (PA or 1,2-diacyl-sn-glycerol 3-phosphate) by esterifying an acyl-group to the sn-2 position of the glycerol backbone. PA is then transferred to the inner mitochondrial membrane to continue cardiolipin synthesis. Fourth, magnesium-dependent phosphatidate cytidylyltransferase catalyzes the conversion of PA into CDP-diacylglycerol. Fifth, CDP-diacylglycerol--glycerol-3-phosphate 3-phosphatidyltransferase synthesizes phosphatidylglycerophosphate (PGP). Sixth, phosphatidylglycerophosphatase and protein-tyrosine phosphatase dephosphorylates PGP to form phosphatidylglycerol (PG). Last, cardiolipin synthase catalyzes the synthesis of cardiolipin by transferring a phosphatidyl group from a second CDP-diacylglycerol to PG. It requires a divalent metal cation cofactor.

Proteins
Glycerol-3-phosphate dehydrogenase [NAD(+)], cytoplasmic (GPD1, P21695); 1-Acyl-sn-glycerol-3-phosphate acyltransferase epsilon (AGPAT5, Q9NUQ2); Phosphatidate cytidylyltransferase 2 (CDS2, O95674); CDP-diacylglycerol--glycerol-3-phosphate 3-phosphatidyltransferase, mitochondrial (PGS1, Q32NB8); Phosphatidylglycerophosphatase and protein-tyrosine phosphatase 1 (PTPMT1, Q8WUK0); Cardiolipin synthase (CRLS1, Q9UJA2); Glycerol-3-phosphate acyltransferase

Genes in the diagram
GPAM

Metabolites
CDP-DG(14:0/14:0); CDP-DG(16:0/14:0); Coenzyme A; Cytidine monophosphate; Cytidine triphosphate; Dihydroxyacetone phosphate; Glycerol 3-phosphate; Hydrogen Ion; LysoPA(16:0/0:0); NAD; NADH; Oleoyl-CoA; PA(16:0/14:0); PG(16:0/16:0); PGP(16:0/14:0); Phosphate; Pyrophosphate; Tetradecanoyl-CoA ; Water

Reactions among these elements
1. Dihydroxyacetone phosphate + NADH => Glycerol 3-phosphate + NAD; catalyst: Glycerol-3-phosphate dehydrogenase [NAD(+)], cytoplasmic (GPD1)

References
PMID 16678169, PMID 21173190, PMID 22409430, PMID 16460752, PMID 24549054, PMID 7772607, PMID 14702039, PMID 17974005